modelSCE_PHO (edkerk/pcSecYeastSpecies): Reactions with no subsystem (part 72 of 121)
Organism: Saccharomyces cerevisiae S288C
21266 reactions and 874 genes.

15868. r_YJR078W_subunit_degradation
   588 H2O + 588 ATP + YJR078W_subunit => 588 H+ + 588 phosphate + 28 L-glutamate + 13 L-methionine + 27 L-alanine + 12 L-glutamine + 588 ADP + 23 L-aspartate + 31 L-glycine + 26 L-arginine + 23 L-asparagine + 34 L-serine + 10 L-cysteine + 14 L-histidine + 31 L-isoleucine + 20 L-proline + 27 L-threonine + 5 L-tryptophan + 15 L-tyrosine + 50 L-leucine + 28 L-lysine + 13 L-phenylalanine + 24 L-valine  (cytoplasm)

15869. YJR103W folding into c
   YJR103W_peptide => YJR103W_folding  (cytoplasm)

15870. YJR103W Misfolding
   YJR103W_folding => YJR103W_misfolding  (cytoplasm)

15871. YJR103W Misfolding
   YJR103W_misfolding => YJR103W_subunit  (cytoplasm)

15872. r_YJR103W_subunit_degradation
   751 H2O + 751 ATP + YJR103W_subunit => 751 H+ + 751 phosphate + 48 L-glutamate + 15 L-methionine + 24 L-alanine + 17 L-glutamine + 751 ADP + 33 L-aspartate + 50 L-glycine + 28 L-arginine + 25 L-asparagine + 38 L-serine + 8 L-cysteine + 19 L-histidine + 41 L-isoleucine + 25 L-proline + 31 L-threonine + 7 L-tryptophan + 17 L-tyrosine + 58 L-leucine + 32 L-lysine + 16 L-phenylalanine + 47 L-valine  (cytoplasm)

15873. YJR104C_Post_translation_PSTA_sec_RAC_complex
   YJR104C_peptide => YJR104C_translocate_1  (cytoplasm)

15874. YJR104C_Post_translation_PSTA_sec_Ssa1_Ydj1_Snl1_complex
   H2O + ATP + YJR104C_translocate_1 => H+ + phosphate + ADP + YJR104C_translocate_2  (cytoplasm)

15875. YJR104C_Post_translation_PSTA_sec_SEC61SEC63C_complex
   YJR104C_translocate_2 => YJR104C_translocate_3  (cytoplasm)

15876. YJR109C folding into c
   YJR109C_peptide => YJR109C_folding  (cytoplasm)

15877. YJR109C Misfolding
   YJR109C_folding => YJR109C_misfolding  (cytoplasm)

15878. YJR109C Misfolding
   YJR109C_misfolding => YJR109C_subunit  (cytoplasm)

15879. r_YJR109C_subunit_degradation
   1453 H2O + 1453 ATP + YJR109C_subunit => 1453 H+ + 1453 phosphate + 82 L-glutamate + 20 L-methionine + 91 L-alanine + 33 L-glutamine + 1453 ADP + 65 L-aspartate + 66 L-glycine + 41 L-arginine + 57 L-asparagine + 83 L-serine + 11 L-cysteine + 16 L-histidine + 84 L-isoleucine + 47 L-proline + 62 L-threonine + 8 L-tryptophan + 44 L-tyrosine + 102 L-leucine + 75 L-lysine + 45 L-phenylalanine + 87 L-valine  (cytoplasm)

15880. YJR110W folding into c
   YJR110W_peptide => YJR110W_folding  (cytoplasm)

15881. YJR110W Misfolding
   YJR110W_folding => YJR110W_misfolding  (cytoplasm)

15882. YJR110W Misfolding
   YJR110W_misfolding => YJR110W_subunit  (cytoplasm)

15883. r_YJR110W_subunit_degradation
   894 H2O + 894 ATP + YJR110W_subunit => 894 H+ + 894 phosphate + 36 L-glutamate + 12 L-methionine + 15 L-alanine + 31 L-glutamine + 894 ADP + 49 L-aspartate + 33 L-glycine + 36 L-arginine + 52 L-asparagine + 58 L-serine + 10 L-cysteine + 22 L-histidine + 39 L-isoleucine + 24 L-proline + 35 L-threonine + 13 L-tryptophan + 23 L-tyrosine + 75 L-leucine + 49 L-lysine + 41 L-phenylalanine + 36 L-valine  (cytoplasm)

15884. YJR130C folding into c
   YJR130C_peptide => YJR130C_folding  (cytoplasm)

15885. YJR130C Misfolding
   YJR130C_folding => YJR130C_misfolding  (cytoplasm)

15886. YJR130C Misfolding
   YJR130C_misfolding => YJR130C_subunit  (cytoplasm)

15887. r_YJR130C_subunit_degradation
   830 H2O + 830 ATP + YJR130C_subunit => 830 H+ + 830 phosphate + 50 L-glutamate + 15 L-methionine + 30 L-alanine + 15 L-glutamine + 830 ADP + 35 L-aspartate + 38 L-glycine + 28 L-arginine + 37 L-asparagine + 51 L-serine + 14 L-cysteine + 11 L-histidine + 39 L-isoleucine + 23 L-proline + 39 L-threonine + 4 L-tryptophan + 24 L-tyrosine + 62 L-leucine + 47 L-lysine + 37 L-phenylalanine + 41 L-valine  (cytoplasm)

15888. YJR131W signal peptide recognition
   YJR131W_peptide => YJR131W_translocate_1  (cytoplasm)

15889. YJR131W signal peptide recognition
   YJR131W_translocate_1 => YJR131W_translocate_2  (cytoplasm)

15890. Biding of YJR131W-SRPC-SRC to the translocator SEC61C SRCPC and SRC dissociation
   2 H2O + 2 GTP + YJR131W_translocate_2 => H+ + 2 phosphate + 2 GDP + YJR131W_translocate_3  (cytoplasm)

15891. Biding of YJR131W-SRPC-SRC to the translocator SEC61C alternative SRCPC and SRC dissociation
   2 H2O + 2 GTP + YJR131W_translocate_2 => H+ + 2 phosphate + 2 GDP + YJR131W_translocate_3  (cytoplasm)

15892. YJR133W folding into c
   YJR133W_peptide => YJR133W_folding  (cytoplasm)

15893. YJR133W Misfolding
   YJR133W_folding => YJR133W_misfolding  (cytoplasm)

15894. YJR133W Misfolding
   YJR133W_misfolding => YJR133W_subunit  (cytoplasm)

15895. r_YJR133W_subunit_degradation
   271 H2O + 271 ATP + YJR133W_subunit => 271 H+ + 271 phosphate + 16 L-glutamate + 8 L-methionine + 15 L-alanine + 9 L-glutamine + 271 ADP + 14 L-aspartate + 13 L-glycine + 10 L-arginine + 10 L-asparagine + 10 L-serine + 2 L-cysteine + 7 L-histidine + 22 L-isoleucine + 7 L-proline + 10 L-threonine + 3 L-tryptophan + 6 L-tyrosine + 18 L-leucine + 15 L-lysine + 4 L-phenylalanine + 11 L-valine  (cytoplasm)

15896. YJR137C folding into c
   YJR137C_peptide => YJR137C_folding  (cytoplasm)

15897. YJR137C Misfolding
   YJR137C_folding => YJR137C_misfolding  (cytoplasm)

15898. YJR137C Misfolding
   YJR137C_misfolding => YJR137C_subunit  (cytoplasm)

15899. r_YJR137C_subunit_degradation
   1874 H2O + 1874 ATP + YJR137C_subunit => 1874 H+ + 1874 phosphate + 97 L-glutamate + 17 L-methionine + 88 L-alanine + 56 L-glutamine + 1874 ADP + 97 L-aspartate + 89 L-glycine + 52 L-arginine + 82 L-asparagine + 118 L-serine + 7 L-cysteine + 28 L-histidine + 81 L-isoleucine + 66 L-proline + 87 L-threonine + 15 L-tryptophan + 51 L-tyrosine + 162 L-leucine + 102 L-lysine + 63 L-phenylalanine + 85 L-valine  (cytoplasm)

15900. YJR143C_Post_translation_PSTA_sec_RAC_complex
   YJR143C_peptide => YJR143C_translocate_1  (cytoplasm)

15901. YJR143C_Post_translation_PSTA_sec_Ssa1_Ydj1_Snl1_complex
   H2O + ATP + YJR143C_translocate_1 => H+ + phosphate + ADP + YJR143C_translocate_2  (cytoplasm)

15902. YJR143C_Post_translation_PSTA_sec_SEC61SEC63C_complex
   YJR143C_translocate_2 => YJR143C_translocate_3  (cytoplasm)

15903. YJR143C_ERNG_NG_OSTC_complex ER N-glycosylation
   Glucose(3)Mannose(9)GlucoseNAc(2)-PP-dolichol + YJR143C => dolichyl phosphate + YJR143C_G3M9  (endoplasmic reticulum)

15904. YJR143C_ERNG_FLI_NG_Cwh41p_complex ER Glycan trimming I
   H2O + YJR143C_G3M9 => D-glucose + YJR143C_G2M9  (endoplasmic reticulum)

15905. YJR143C_ERNG_FLII_NG_Rot2p_complex ER Glycan trimming II
   H2O + YJR143C_G2M9 => D-glucose + YJR143C_G1M9  (endoplasmic reticulum)

15906. YJR143C_ERNG_FLIII_NG_Rot2p_complex ER Glycan trimming III
   H2O + YJR143C_G1M9 => D-glucose + YJR143C_M9  (endoplasmic reticulum)

15907. YJR143C_ERNG_FLIV_NG_Mns1p_complex ER demanosylation I
   H2O + YJR143C_M9 => D-mannose + YJR143C_M8  (endoplasmic reticulum)

15908. YJR143C_M8_COPII_TransM_ERGL1B_sec_Sec12p_Sar1p_Sec23p_Sec24p_Bet1p_Bos1p_complex Pre budding complex forming for soluble proteins
   H2O + GTP + YJR143C_M8 => H+ + phosphate + GDP + YJR143C_M8_COP_coated  (endoplasmic reticulum)

15909. YJR143C M9 ERAD misfold sec Kar2p complex
   19 H2O + 19 ATP + YJR143C_M9 => 19 H+ + 19 phosphate + 19 ADP + YJR143C_M9_misf  (endoplasmic reticulum)

15910. YJR143C M9 ERAD2B
   YJR143C_M9_misf => YJR143C_M9_misf_G1  (endoplasmic reticulum)

15911. YJR143C_M9_ER demanosylation_s_ERAD3A_sec_Mns1p_complex
   H2O + YJR143C_M9_misf_G1 => D-mannose + YJR143C_M9_misf_G2  (endoplasmic reticulum)

15912. YJR143C_M9_ERNG_FL_NG_Htm1p_Pdi1P complex ER demanosylation
   H2O + YJR143C_M9_misf_G2 => D-mannose + YJR143C_M9_misf_G3  (endoplasmic reticulum)

15913. YJR143C M9 GPImisfoldII
   YJR143C_M9_misf_G3 => YJR143C_M9_misf_G4  (endoplasmic reticulum)

15914. YJR143C M9 sec Cue1p Ubc6p Ubc7p Hrd1p Hrd3p Der1p complex
   YJR143C_M9_misf_G4 => YJR143C_M9_misf_G5  (endoplasmic reticulum)

15915. YJR143C M9 ERADM2 sec Cue1p Ubc6p Ubc7p Doa10p complex
   YJR143C_M9_misf_G4 => YJR143C_M9_misf_G5  (endoplasmic reticulum)

15916. YJR143C M9 cycle accumulation
   YJR143C_M9_misf => YJR143C_M9_misf2  (endoplasmic reticulum)

15917. YJR143C M9 cycle accumulation sec acc kar2p complex
   190 H2O + 190 ATP + YJR143C_M9_misf2 => 190 H+ + 190 phosphate + 190 ADP + YJR143C_M9_misfolding_acc  (endoplasmic reticulum)

15918. YJR148W folding into c
   YJR148W_peptide => YJR148W_folding  (cytoplasm)

15919. YJR148W Misfolding
   YJR148W_folding => YJR148W_misfolding  (cytoplasm)

15920. YJR148W Misfolding
   YJR148W_misfolding => YJR148W_subunit  (cytoplasm)

15921. r_YJR148W_subunit_degradation
   488 H2O + 488 ATP + YJR148W_subunit => 488 H+ + 488 phosphate + 27 L-glutamate + 9 L-methionine + 27 L-alanine + 13 L-glutamine + 488 ADP + 14 L-aspartate + 33 L-glycine + 14 L-arginine + 17 L-asparagine + 18 L-serine + 6 L-cysteine + 4 L-histidine + 22 L-isoleucine + 24 L-proline + 32 L-threonine + 8 L-tryptophan + 13 L-tyrosine + 35 L-leucine + 27 L-lysine + 14 L-phenylalanine + 20 L-valine  (cytoplasm)

15922. YJR149W folding into c
   YJR149W_peptide => YJR149W_folding  (cytoplasm)

15923. YJR149W Misfolding
   YJR149W_folding => YJR149W_misfolding  (cytoplasm)

15924. YJR149W Misfolding
   YJR149W_misfolding => YJR149W_subunit  (cytoplasm)

15925. r_YJR149W_subunit_degradation
   525 H2O + 525 ATP + YJR149W_subunit => 525 H+ + 525 phosphate + 21 L-glutamate + 15 L-methionine + 30 L-alanine + 20 L-glutamine + 525 ADP + 23 L-aspartate + 26 L-glycine + 16 L-arginine + 23 L-asparagine + 28 L-serine + 5 L-cysteine + 6 L-histidine + 31 L-isoleucine + 15 L-proline + 20 L-threonine + L-tryptophan + 11 L-tyrosine + 32 L-leucine + 31 L-lysine + 26 L-phenylalanine + 25 L-valine  (cytoplasm)

15926. YJR152W_Post_translation_PSTA_sec_RAC_complex
   YJR152W_peptide => YJR152W_translocate_1  (cytoplasm)

15927. YJR152W_Post_translation_PSTA_sec_Ssa1_Ydj1_Snl1_complex
   H2O + ATP + YJR152W_translocate_1 => H+ + phosphate + ADP + YJR152W_translocate_2  (cytoplasm)

15928. YJR152W_Post_translation_PSTA_sec_SEC61SEC63C_complex
   YJR152W_translocate_2 => YJR152W_translocate_3  (cytoplasm)

15929. YJR153W signal peptide recognition
   YJR153W_peptide => YJR153W_translocate_1  (cytoplasm)

15930. YJR153W signal peptide recognition
   YJR153W_translocate_1 => YJR153W_translocate_2  (cytoplasm)

15931. Biding of YJR153W-SRPC-SRC to the translocator SEC61C SRCPC and SRC dissociation
   2 H2O + 2 GTP + YJR153W_translocate_2 => H+ + 2 phosphate + 2 GDP + YJR153W_translocate_3  (cytoplasm)

15932. Biding of YJR153W-SRPC-SRC to the translocator SEC61C alternative SRCPC and SRC dissociation
   2 H2O + 2 GTP + YJR153W_translocate_2 => H+ + 2 phosphate + 2 GDP + YJR153W_translocate_3  (cytoplasm)

15933. YJR153W_ERNG_NG_OSTC_complex ER N-glycosylation
   2 Glucose(3)Mannose(9)GlucoseNAc(2)-PP-dolichol + YJR153W => 2 dolichyl phosphate + YJR153W_G3M9  (endoplasmic reticulum)

15934. YJR153W_ERNG_FLI_NG_Cwh41p_complex ER Glycan trimming I
   2 H2O + YJR153W_G3M9 => 2 D-glucose + YJR153W_G2M9  (endoplasmic reticulum)

15935. YJR153W_ERNG_FLII_NG_Rot2p_complex ER Glycan trimming II
   2 H2O + YJR153W_G2M9 => 2 D-glucose + YJR153W_G1M9  (endoplasmic reticulum)

15936. YJR153W_ERNG_FLIII_NG_Rot2p_complex ER Glycan trimming III
   2 H2O + YJR153W_G1M9 => 2 D-glucose + YJR153W_M9  (endoplasmic reticulum)

15937. YJR153W_ERNG_FLIV_NG_Mns1p_complex ER demanosylation I
   2 H2O + YJR153W_M9 => 2 D-mannose + YJR153W_M8  (endoplasmic reticulum)

15938. YJR153W_M8_s_COPII_normal_ERGL1A_sec_Sec12p_Sar1p_Sec23p_Sec24p_Erv29p_Bet1p_Bos1p_complex Pre budding complex forming for soluble proteins
   H2O + GTP + YJR153W_M8 => H+ + phosphate + GDP + YJR153W_M8_COP_coated  (endoplasmic reticulum)

15939. YJR153W M9 ERAD misfold sec Kar2p complex
   9 H2O + 9 ATP + YJR153W_M9 => 9 H+ + 9 phosphate + 9 ADP + YJR153W_M9_misf  (endoplasmic reticulum)

15940. YJR153W M9 ERAD2B
   YJR153W_M9_misf => YJR153W_M9_misf_G1  (endoplasmic reticulum)

15941. YJR153W_M9_ER demanosylation_s_ERAD3A_sec_Mns1p_complex
   2 H2O + YJR153W_M9_misf_G1 => 2 D-mannose + YJR153W_M9_misf_G2  (endoplasmic reticulum)

15942. YJR153W_M9_ERNG_FL_NG_Htm1p_Pdi1P complex ER demanosylation
   2 H2O + YJR153W_M9_misf_G2 => 2 D-mannose + YJR153W_M9_misf_G3  (endoplasmic reticulum)

15943. YJR153W M9 GPImisfoldII
   YJR153W_M9_misf_G3 => YJR153W_M9_misf_G4  (endoplasmic reticulum)

15944. YJR153W_M9_Survaliancecplx formation of misfoled protein_Yos9p_Hrd3p_Hrd1p_Usa1p_Der1p
   YJR153W_M9_misf_G4 => YJR153W_M9_misf_G5  (endoplasmic reticulum)

15945. YJR153W M9 cycle accumulation
   YJR153W_M9_misf => YJR153W_M9_misf2  (endoplasmic reticulum)

15946. YJR153W M9 cycle accumulation sec acc kar2p complex
   90 H2O + 90 ATP + YJR153W_M9_misf2 => 90 H+ + 90 phosphate + 90 ADP + YJR153W_M9_misfolding_acc  (endoplasmic reticulum)

15947. YJR155W folding into c
   YJR155W_peptide => YJR155W_folding  (cytoplasm)

15948. YJR155W Misfolding
   YJR155W_folding => YJR155W_misfolding  (cytoplasm)

15949. YJR155W Misfolding
   YJR155W_misfolding => YJR155W_subunit  (cytoplasm)

15950. r_YJR155W_subunit_degradation
   374 H2O + 374 ATP + YJR155W_subunit => 374 H+ + 374 phosphate + 18 L-glutamate + 9 L-methionine + 20 L-alanine + 9 L-glutamine + 374 ADP + 17 L-aspartate + 20 L-glycine + 13 L-arginine + 7 L-asparagine + 22 L-serine + L-cysteine + 9 L-histidine + 19 L-isoleucine + 10 L-proline + 16 L-threonine + 6 L-tryptophan + 10 L-tyrosine + 20 L-leucine + 26 L-lysine + 14 L-phenylalanine + 23 L-valine  (cytoplasm)

15951. YJR158W_Post_translation_PSTA_sec_RAC_complex
   YJR158W_peptide => YJR158W_translocate_1  (cytoplasm)

15952. YJR158W_Post_translation_PSTA_sec_Ssa1_Ydj1_Snl1_complex
   H2O + ATP + YJR158W_translocate_1 => H+ + phosphate + ADP + YJR158W_translocate_2  (cytoplasm)

15953. YJR158W_Post_translation_PSTA_sec_SEC61SEC63C_complex
   YJR158W_translocate_2 => YJR158W_translocate_3  (cytoplasm)

15954. YJR159W folding into c
   YJR159W_peptide => YJR159W_folding  (cytoplasm)

15955. YJR159W Misfolding
   YJR159W_folding => YJR159W_misfolding  (cytoplasm)

15956. YJR159W Misfolding
   YJR159W_misfolding => YJR159W_subunit  (cytoplasm)

15957. r_YJR159W_subunit_degradation
   464 H2O + 464 ATP + YJR159W_subunit => 464 H+ + 464 phosphate + 18 L-glutamate + 7 L-methionine + 32 L-alanine + 8 L-glutamine + 464 ADP + 22 L-aspartate + 39 L-glycine + 11 L-arginine + 13 L-asparagine + 18 L-serine + 6 L-cysteine + 8 L-histidine + 19 L-isoleucine + 17 L-proline + 19 L-threonine + 14 L-tyrosine + 20 L-leucine + 27 L-lysine + 17 L-phenylalanine + 43 L-valine  (cytoplasm)

15958. YJR160C_Post_translation_PSTA_sec_RAC_complex
   YJR160C_peptide => YJR160C_translocate_1  (cytoplasm)

15959. YJR160C_Post_translation_PSTA_sec_Ssa1_Ydj1_Snl1_complex
   H2O + ATP + YJR160C_translocate_1 => H+ + phosphate + ADP + YJR160C_translocate_2  (cytoplasm)

15960. YJR160C_Post_translation_PSTA_sec_SEC61SEC63C_complex
   YJR160C_translocate_2 => YJR160C_translocate_3  (cytoplasm)

15961. YKL001C folding into c
   YKL001C_peptide => YKL001C_folding  (cytoplasm)

15962. YKL001C Misfolding
   YKL001C_folding => YKL001C_misfolding  (cytoplasm)

15963. YKL001C Misfolding
   YKL001C_misfolding => YKL001C_subunit  (cytoplasm)

15964. r_YKL001C_subunit_degradation
   262 H2O + 262 ATP + YKL001C_subunit => 262 H+ + 262 phosphate + 18 L-glutamate + 2 L-methionine + 16 L-alanine + 5 L-glutamine + 262 ADP + 12 L-aspartate + 10 L-glycine + 15 L-arginine + 7 L-asparagine + 13 L-serine + 4 L-cysteine + 4 L-histidine + 18 L-isoleucine + 7 L-proline + 11 L-threonine + 2 L-tryptophan + 7 L-tyrosine + 21 L-leucine + 17 L-lysine + 7 L-phenylalanine + 7 L-valine  (cytoplasm)

15965. YKL004W_Post_translation_PSTA_sec_RAC_complex
   YKL004W_peptide => YKL004W_translocate_1  (cytoplasm)

15966. YKL004W_Post_translation_PSTA_sec_Ssa1_Ydj1_Snl1_complex
   H2O + ATP + YKL004W_translocate_1 => H+ + phosphate + ADP + YKL004W_translocate_2  (cytoplasm)

15967. YKL004W_Post_translation_PSTA_sec_SEC61SEC63C_complex
   YKL004W_translocate_2 => YKL004W_translocate_3  (cytoplasm)

15968. YKL004W_ERNG_NG_OSTC_complex ER N-glycosylation
   Glucose(3)Mannose(9)GlucoseNAc(2)-PP-dolichol + YKL004W => dolichyl phosphate + YKL004W_G3M9  (endoplasmic reticulum)

15969. YKL004W_ERNG_FLI_NG_Cwh41p_complex ER Glycan trimming I
   H2O + YKL004W_G3M9 => D-glucose + YKL004W_G2M9  (endoplasmic reticulum)

15970. YKL004W_ERNG_FLII_NG_Rot2p_complex ER Glycan trimming II
   H2O + YKL004W_G2M9 => D-glucose + YKL004W_G1M9  (endoplasmic reticulum)

15971. YKL004W_ERNG_FLIII_NG_Rot2p_complex ER Glycan trimming III
   H2O + YKL004W_G1M9 => D-glucose + YKL004W_M9  (endoplasmic reticulum)

15972. YKL004W_ERNG_FLIV_NG_Mns1p_complex ER demanosylation I
   H2O + YKL004W_M9 => D-mannose + YKL004W_M8  (endoplasmic reticulum)

15973. YKL004W_M8_COPII_TransM_ERGL1B_sec_Sec12p_Sar1p_Sec23p_Sec24p_Bet1p_Bos1p_complex Pre budding complex forming for soluble proteins
   H2O + GTP + YKL004W_M8 => H+ + phosphate + GDP + YKL004W_M8_COP_coated  (endoplasmic reticulum)

15974. YKL004W M9 ERAD misfold sec Kar2p complex
   10 H2O + 10 ATP + YKL004W_M9 => 10 H+ + 10 phosphate + 10 ADP + YKL004W_M9_misf  (endoplasmic reticulum)

15975. YKL004W M9 ERAD2B
   YKL004W_M9_misf => YKL004W_M9_misf_G1  (endoplasmic reticulum)

15976. YKL004W_M9_ER demanosylation_s_ERAD3A_sec_Mns1p_complex
   H2O + YKL004W_M9_misf_G1 => D-mannose + YKL004W_M9_misf_G2  (endoplasmic reticulum)

15977. YKL004W_M9_ERNG_FL_NG_Htm1p_Pdi1P complex ER demanosylation
   H2O + YKL004W_M9_misf_G2 => D-mannose + YKL004W_M9_misf_G3  (endoplasmic reticulum)

15978. YKL004W M9 GPImisfoldII
   YKL004W_M9_misf_G3 => YKL004W_M9_misf_G4  (endoplasmic reticulum)

15979. YKL004W_M9_Survaliancecplx formation of misfoled protein_Yos9p_Hrd3p_Hrd1p_Usa1p_Der1p
   YKL004W_M9_misf_G4 => YKL004W_M9_misf_G5  (endoplasmic reticulum)

15980. YKL004W M9 cycle accumulation
   YKL004W_M9_misf => YKL004W_M9_misf2  (endoplasmic reticulum)

15981. YKL004W M9 cycle accumulation sec acc kar2p complex
   100 H2O + 100 ATP + YKL004W_M9_misf2 => 100 H+ + 100 phosphate + 100 ADP + YKL004W_M9_misfolding_acc  (endoplasmic reticulum)

15982. YKL008C_Post_translation_PSTA_sec_RAC_complex
   YKL008C_peptide => YKL008C_translocate_1  (cytoplasm)

15983. YKL008C_Post_translation_PSTA_sec_Ssa1_Ydj1_Snl1_complex
   H2O + ATP + YKL008C_translocate_1 => H+ + phosphate + ADP + YKL008C_translocate_2  (cytoplasm)

15984. YKL008C_Post_translation_PSTA_sec_SEC61SEC63C_complex
   YKL008C_translocate_2 => YKL008C_translocate_3  (cytoplasm)

15985. YKL008C_ERNG_NG_OSTC_complex ER N-glycosylation
   Glucose(3)Mannose(9)GlucoseNAc(2)-PP-dolichol + YKL008C => dolichyl phosphate + YKL008C_G3M9  (endoplasmic reticulum)

15986. YKL008C_ERNG_FLI_NG_Cwh41p_complex ER Glycan trimming I
   H2O + YKL008C_G3M9 => D-glucose + YKL008C_G2M9  (endoplasmic reticulum)

15987. YKL008C_ERNG_FLII_NG_Rot2p_complex ER Glycan trimming II
   H2O + YKL008C_G2M9 => D-glucose + YKL008C_G1M9  (endoplasmic reticulum)

15988. YKL008C_ERNG_FLIII_NG_Rot2p_complex ER Glycan trimming III
   H2O + YKL008C_G1M9 => D-glucose + YKL008C_M9  (endoplasmic reticulum)

15989. YKL008C_ERNG_FLIV_NG_Mns1p_complex ER demanosylation I
   H2O + YKL008C_M9 => D-mannose + YKL008C_M8  (endoplasmic reticulum)

15990. YKL008C_M8_COPII_TransM_ERGL1B_sec_Sec12p_Sar1p_Sec23p_Sec24p_Bet1p_Bos1p_complex Pre budding complex forming for soluble proteins
   H2O + GTP + YKL008C_M8 => H+ + phosphate + GDP + YKL008C_M8_COP_coated  (endoplasmic reticulum)

15991. YKL008C M9 ERAD misfold sec Kar2p complex
   10 H2O + 10 ATP + YKL008C_M9 => 10 H+ + 10 phosphate + 10 ADP + YKL008C_M9_misf  (endoplasmic reticulum)

15992. YKL008C M9 ERAD2B
   YKL008C_M9_misf => YKL008C_M9_misf_G1  (endoplasmic reticulum)

15993. YKL008C_M9_ER demanosylation_s_ERAD3A_sec_Mns1p_complex
   H2O + YKL008C_M9_misf_G1 => D-mannose + YKL008C_M9_misf_G2  (endoplasmic reticulum)

15994. YKL008C_M9_ERNG_FL_NG_Htm1p_Pdi1P complex ER demanosylation
   H2O + YKL008C_M9_misf_G2 => D-mannose + YKL008C_M9_misf_G3  (endoplasmic reticulum)

15995. YKL008C M9 GPImisfoldII
   YKL008C_M9_misf_G3 => YKL008C_M9_misf_G4  (endoplasmic reticulum)

15996. YKL008C M9 sec Cue1p Ubc6p Ubc7p Hrd1p Hrd3p Der1p complex
   YKL008C_M9_misf_G4 => YKL008C_M9_misf_G5  (endoplasmic reticulum)

15997. YKL008C M9 ERADM2 sec Cue1p Ubc6p Ubc7p Doa10p complex
   YKL008C_M9_misf_G4 => YKL008C_M9_misf_G5  (endoplasmic reticulum)

15998. YKL008C M9 cycle accumulation
   YKL008C_M9_misf => YKL008C_M9_misf2  (endoplasmic reticulum)

15999. YKL008C M9 cycle accumulation sec acc kar2p complex
   100 H2O + 100 ATP + YKL008C_M9_misf2 => 100 H+ + 100 phosphate + 100 ADP + YKL008C_M9_misfolding_acc  (endoplasmic reticulum)

16000. YKL019W folding into c
   YKL019W_peptide => YKL019W_folding  (cytoplasm)

16001. YKL019W Misfolding
   YKL019W_folding => YKL019W_misfolding  (cytoplasm)

16002. YKL019W Misfolding
   YKL019W_misfolding => YKL019W_subunit  (cytoplasm)

16003. r_YKL019W_subunit_degradation
   410 H2O + 410 ATP + YKL019W_subunit => 410 H+ + 410 phosphate + 21 L-glutamate + 9 L-methionine + 18 L-alanine + 10 L-glutamine + 410 ADP + 26 L-aspartate + 5 L-glycine + 14 L-arginine + 17 L-asparagine + 22 L-serine + 4 L-cysteine + 9 L-histidine + 22 L-isoleucine + 15 L-proline + 12 L-threonine + 11 L-tryptophan + 19 L-tyrosine + 39 L-leucine + 17 L-lysine + 13 L-phenylalanine + 14 L-valine  (cytoplasm)

16004. YKL024C folding into c
   YKL024C_peptide => YKL024C_folding  (cytoplasm)

16005. YKL024C Misfolding
   YKL024C_folding => YKL024C_misfolding  (cytoplasm)

16006. YKL024C Misfolding
   YKL024C_misfolding => YKL024C_subunit  (cytoplasm)

16007. r_YKL024C_subunit_degradation
   265 H2O + 265 ATP + YKL024C_subunit => 265 H+ + 265 phosphate + 15 L-glutamate + 5 L-methionine + 12 L-alanine + 9 L-glutamine + 265 ADP + 16 L-aspartate + 13 L-glycine + 13 L-arginine + 6 L-asparagine + 16 L-serine + 4 L-cysteine + 2 L-histidine + 15 L-isoleucine + 7 L-proline + 9 L-threonine + 4 L-tyrosine + 15 L-leucine + 17 L-lysine + 12 L-phenylalanine + 15 L-valine  (cytoplasm)

16008. YKL035W folding into c
   YKL035W_peptide => YKL035W_folding  (cytoplasm)

16009. YKL035W Misfolding
   YKL035W_folding => YKL035W_misfolding  (cytoplasm)

16010. YKL035W Misfolding
   YKL035W_misfolding => YKL035W_subunit  (cytoplasm)

16011. r_YKL035W_subunit_degradation
   648 H2O + 648 ATP + YKL035W_subunit => 648 H+ + 648 phosphate + 31 L-glutamate + 8 L-methionine + 23 L-alanine + 12 L-glutamine + 648 ADP + 31 L-aspartate + 30 L-glycine + 26 L-arginine + 33 L-asparagine + 39 L-serine + 4 L-cysteine + 16 L-histidine + 34 L-isoleucine + 21 L-proline + 29 L-threonine + 3 L-tryptophan + 11 L-tyrosine + 57 L-leucine + 35 L-lysine + 21 L-phenylalanine + 36 L-valine  (cytoplasm)

16012. YKL060C folding into c
   YKL060C_peptide => YKL060C_folding  (cytoplasm)

16013. YKL060C Misfolding
   YKL060C_folding => YKL060C_misfolding  (cytoplasm)

16014. YKL060C Misfolding
   YKL060C_misfolding => YKL060C_subunit  (cytoplasm)

16015. r_YKL060C_subunit_degradation
   466 H2O + 466 ATP + YKL060C_subunit => 466 H+ + 466 phosphate + 31 L-glutamate + 9 L-methionine + 33 L-alanine + 9 L-glutamine + 466 ADP + 18 L-aspartate + 30 L-glycine + 10 L-arginine + 18 L-asparagine + 20 L-serine + 5 L-cysteine + 12 L-histidine + 23 L-isoleucine + 16 L-proline + 20 L-threonine + 3 L-tryptophan + 15 L-tyrosine + 24 L-leucine + 27 L-lysine + 15 L-phenylalanine + 22 L-valine  (cytoplasm)

16016. YKL067W folding into c
   YKL067W_peptide => YKL067W_folding  (cytoplasm)

16017. YKL067W Misfolding
   YKL067W_folding => YKL067W_misfolding  (cytoplasm)

16018. YKL067W Misfolding
   YKL067W_misfolding => YKL067W_subunit  (cytoplasm)

16019. r_YKL067W_subunit_degradation
   198 H2O + 198 ATP + YKL067W_subunit => 198 H+ + 198 phosphate + 11 L-glutamate + 4 L-methionine + 9 L-alanine + 6 L-glutamine + 198 ADP + 9 L-aspartate + 14 L-glycine + 8 L-arginine + 4 L-asparagine + 11 L-serine + L-cysteine + 3 L-histidine + 9 L-isoleucine + 6 L-proline + 6 L-threonine + 4 L-tryptophan + 3 L-tyrosine + 12 L-leucine + 14 L-lysine + 7 L-phenylalanine + 13 L-valine  (cytoplasm)

16020. YKL069W folding into c
   YKL069W_peptide => YKL069W_folding  (cytoplasm)

16021. YKL069W Misfolding
   YKL069W_folding => YKL069W_misfolding  (cytoplasm)

16022. YKL069W Misfolding
   YKL069W_misfolding => YKL069W_subunit  (cytoplasm)

16023. r_YKL069W_subunit_degradation
   234 H2O + 234 ATP + YKL069W_subunit => 234 H+ + 234 phosphate + 12 L-glutamate + 3 L-methionine + 11 L-alanine + 7 L-glutamine + 234 ADP + 11 L-aspartate + 15 L-glycine + 11 L-asparagine + 15 L-serine + 6 L-cysteine + 6 L-histidine + 13 L-isoleucine + 4 L-proline + 8 L-threonine + 3 L-tryptophan + 6 L-tyrosine + 16 L-leucine + 13 L-lysine + 7 L-phenylalanine + 14 L-valine  (cytoplasm)

16024. YKL080W_Post_translation_PSTA_sec_RAC_complex
   YKL080W_peptide => YKL080W_translocate_1  (cytoplasm)

16025. YKL080W_Post_translation_PSTA_sec_Ssa1_Ydj1_Snl1_complex
   H2O + ATP + YKL080W_translocate_1 => H+ + phosphate + ADP + YKL080W_translocate_2  (cytoplasm)

16026. YKL080W_Post_translation_PSTA_sec_SEC61SEC63C_complex
   YKL080W_translocate_2 => YKL080W_translocate_3  (cytoplasm)

16027. YKL088W folding into c
   YKL088W_peptide => YKL088W_folding  (cytoplasm)

16028. YKL088W Misfolding
   YKL088W_folding => YKL088W_misfolding  (cytoplasm)

16029. YKL088W Misfolding
   YKL088W_misfolding => YKL088W_subunit  (cytoplasm)

16030. r_YKL088W_subunit_degradation
   742 H2O + 742 ATP + YKL088W_subunit => 742 H+ + 742 phosphate + 62 L-glutamate + 13 L-methionine + 29 L-alanine + 41 L-glutamine + 742 ADP + 41 L-aspartate + 20 L-glycine + 24 L-arginine + 43 L-asparagine + 44 L-serine + 2 L-cysteine + 13 L-histidine + 39 L-isoleucine + 26 L-proline + 33 L-threonine + 5 L-tryptophan + 8 L-tyrosine + 35 L-leucine + 46 L-lysine + 18 L-phenylalanine + 30 L-valine  (cytoplasm)

16031. YKL094W_Post_translation_PSTA_sec_RAC_complex
   YKL094W_peptide => YKL094W_translocate_1  (cytoplasm)

16032. YKL094W_Post_translation_PSTA_sec_Ssa1_Ydj1_Snl1_complex
   H2O + ATP + YKL094W_translocate_1 => H+ + phosphate + ADP + YKL094W_translocate_2  (cytoplasm)

16033. YKL094W_Post_translation_PSTA_sec_SEC61SEC63C_complex
   YKL094W_translocate_2 => YKL094W_translocate_3  (cytoplasm)

16034. YKL103C_Post_translation_PSTA_sec_RAC_complex
   YKL103C_peptide => YKL103C_translocate_1  (cytoplasm)

16035. YKL103C_Post_translation_PSTA_sec_Ssa1_Ydj1_Snl1_complex
   H2O + ATP + YKL103C_translocate_1 => H+ + phosphate + ADP + YKL103C_translocate_2  (cytoplasm)

16036. YKL103C_Post_translation_PSTA_sec_SEC61SEC63C_complex
   YKL103C_translocate_2 => YKL103C_translocate_3  (cytoplasm)

16037. YKL103C_ERNG_NG_OSTC_complex ER N-glycosylation
   3 Glucose(3)Mannose(9)GlucoseNAc(2)-PP-dolichol + YKL103C => 3 dolichyl phosphate + YKL103C_G3M9  (endoplasmic reticulum)

16038. YKL103C_ERNG_FLI_NG_Cwh41p_complex ER Glycan trimming I
   3 H2O + YKL103C_G3M9 => 3 D-glucose + YKL103C_G2M9  (endoplasmic reticulum)

16039. YKL103C_ERNG_FLII_NG_Rot2p_complex ER Glycan trimming II
   3 H2O + YKL103C_G2M9 => 3 D-glucose + YKL103C_G1M9  (endoplasmic reticulum)

16040. YKL103C_ERNG_FLIII_NG_Rot2p_complex ER Glycan trimming III
   3 H2O + YKL103C_G1M9 => 3 D-glucose + YKL103C_M9  (endoplasmic reticulum)

16041. YKL103C_ERNG_FLIV_NG_Mns1p_complex ER demanosylation I
   3 H2O + YKL103C_M9 => 3 D-mannose + YKL103C_M8  (endoplasmic reticulum)

16042. YKL103C_M8_s_COPII_normal_ERGL1A_sec_Sec12p_Sar1p_Sec23p_Sec24p_Erv29p_Bet1p_Bos1p_complex Pre budding complex forming for soluble proteins
   H2O + GTP + YKL103C_M8 => H+ + phosphate + GDP + YKL103C_M8_COP_coated  (endoplasmic reticulum)

16043. YKL103C M9 ERAD misfold sec Kar2p complex
   13 H2O + 13 ATP + YKL103C_M9 => 13 H+ + 13 phosphate + 13 ADP + YKL103C_M9_misf  (endoplasmic reticulum)

16044. YKL103C M9 ERAD2B
   YKL103C_M9_misf => YKL103C_M9_misf_G1  (endoplasmic reticulum)

16045. YKL103C_M9_ER demanosylation_s_ERAD3A_sec_Mns1p_complex
   3 H2O + YKL103C_M9_misf_G1 => 3 D-mannose + YKL103C_M9_misf_G2  (endoplasmic reticulum)

16046. YKL103C_M9_ERNG_FL_NG_Htm1p_Pdi1P complex ER demanosylation
   3 H2O + YKL103C_M9_misf_G2 => 3 D-mannose + YKL103C_M9_misf_G3  (endoplasmic reticulum)

16047. YKL103C M9 GPImisfoldII
   YKL103C_M9_misf_G3 => YKL103C_M9_misf_G4  (endoplasmic reticulum)

16048. YKL103C_M9_Survaliancecplx formation of misfoled protein_Yos9p_Hrd3p_Hrd1p_Usa1p_Der1p
   YKL103C_M9_misf_G4 => YKL103C_M9_misf_G5  (endoplasmic reticulum)

16049. YKL103C M9 cycle accumulation
   YKL103C_M9_misf => YKL103C_M9_misf2  (endoplasmic reticulum)

16050. YKL103C M9 cycle accumulation sec acc kar2p complex
   130 H2O + 130 ATP + YKL103C_M9_misf2 => 130 H+ + 130 phosphate + 130 ADP + YKL103C_M9_misfolding_acc  (endoplasmic reticulum)

16051. YKL104C folding into c
   YKL104C_peptide => YKL104C_folding  (cytoplasm)

16052. YKL104C Misfolding
   YKL104C_folding => YKL104C_misfolding  (cytoplasm)

16053. YKL104C Misfolding
   YKL104C_misfolding => YKL104C_subunit  (cytoplasm)

16054. r_YKL104C_subunit_degradation
   932 H2O + 932 ATP + YKL104C_subunit => 932 H+ + 932 phosphate + 53 L-glutamate + 12 L-methionine + 45 L-alanine + 27 L-glutamine + 932 ADP + 40 L-aspartate + 48 L-glycine + 36 L-arginine + 30 L-asparagine + 51 L-serine + 16 L-cysteine + 21 L-histidine + 53 L-isoleucine + 27 L-proline + 34 L-threonine + 4 L-tryptophan + 21 L-tyrosine + 76 L-leucine + 45 L-lysine + 27 L-phenylalanine + 52 L-valine  (cytoplasm)

16055. YKL127W folding into c
   YKL127W_peptide => YKL127W_folding  (cytoplasm)

16056. YKL127W Misfolding
   YKL127W_folding => YKL127W_misfolding  (cytoplasm)

16057. YKL127W Misfolding
   YKL127W_misfolding => YKL127W_subunit  (cytoplasm)

16058. r_YKL127W_subunit_degradation
   741 H2O + 741 ATP + YKL127W_subunit => 741 H+ + 741 phosphate + 34 L-glutamate + 6 L-methionine + 41 L-alanine + 13 L-glutamine + 741 ADP + 34 L-aspartate + 54 L-glycine + 23 L-arginine + 27 L-asparagine + 34 L-serine + 7 L-cysteine + 10 L-histidine + 42 L-isoleucine + 30 L-proline + 31 L-threonine + 7 L-tryptophan + 24 L-tyrosine + 46 L-leucine + 44 L-lysine + 32 L-phenylalanine + 32 L-valine  (cytoplasm)

16059. YKL140W folding into c
   YKL140W_peptide => YKL140W_folding  (cytoplasm)

16060. YKL140W Misfolding
   YKL140W_folding => YKL140W_misfolding  (cytoplasm)

16061. YKL140W Misfolding
   YKL140W_misfolding => YKL140W_subunit  (cytoplasm)

16062. r_YKL140W_subunit_degradation
   712 H2O + 712 ATP + YKL140W_subunit => 712 H+ + 712 phosphate + 26 L-glutamate + 12 L-methionine + 28 L-alanine + 16 L-glutamine + 712 ADP + 37 L-aspartate + 15 L-glycine + 24 L-arginine + 37 L-asparagine + 49 L-serine + 6 L-cysteine + 19 L-histidine + 48 L-isoleucine + 25 L-proline + 29 L-threonine + 9 L-tryptophan + 15 L-tyrosine + 55 L-leucine + 33 L-lysine + 34 L-phenylalanine + 32 L-valine  (cytoplasm)

16063. YKL146W_Post_translation_PSTA_sec_RAC_complex
   YKL146W_peptide => YKL146W_translocate_1  (cytoplasm)

16064. YKL146W_Post_translation_PSTA_sec_Ssa1_Ydj1_Snl1_complex
   H2O + ATP + YKL146W_translocate_1 => H+ + phosphate + ADP + YKL146W_translocate_2  (cytoplasm)

16065. YKL146W_Post_translation_PSTA_sec_SEC61SEC63C_complex
   YKL146W_translocate_2 => YKL146W_translocate_3  (cytoplasm)

16066. YKL152C folding into c
   YKL152C_peptide => YKL152C_folding  (cytoplasm)

16067. YKL152C Misfolding
   YKL152C_folding => YKL152C_misfolding  (cytoplasm)

16068. YKL152C Misfolding
   YKL152C_misfolding => YKL152C_subunit  (cytoplasm)

16069. r_YKL152C_subunit_degradation
   321 H2O + 321 ATP + YKL152C_subunit => 321 H+ + 321 phosphate + 17 L-glutamate + 3 L-methionine + 24 L-alanine + 8 L-glutamine + 321 ADP + 16 L-aspartate + 15 L-glycine + 12 L-arginine + 11 L-asparagine + 15 L-serine + 4 L-histidine + 11 L-isoleucine + 16 L-proline + 8 L-threonine + 5 L-tryptophan + 9 L-tyrosine + 28 L-leucine + 24 L-lysine + 6 L-phenylalanine + 16 L-valine  (cytoplasm)

16070. YKL165C signal peptide recognition
   YKL165C_peptide => YKL165C_translocate_1  (cytoplasm)

16071. YKL165C signal peptide recognition
   YKL165C_translocate_1 => YKL165C_translocate_2  (cytoplasm)

16072. Biding of YKL165C-SRPC-SRC to the translocator SEC61C SRCPC and SRC dissociation
   2 H2O + 2 GTP + YKL165C_translocate_2 => H+ + 2 phosphate + 2 GDP + YKL165C_translocate_3  (cytoplasm)

16073. Biding of YKL165C-SRPC-SRC to the translocator SEC61C alternative SRCPC and SRC dissociation
   2 H2O + 2 GTP + YKL165C_translocate_2 => H+ + 2 phosphate + 2 GDP + YKL165C_translocate_3  (cytoplasm)

16074. YKL174C_Post_translation_PSTA_sec_RAC_complex
   YKL174C_peptide => YKL174C_translocate_1  (cytoplasm)

16075. YKL174C_Post_translation_PSTA_sec_Ssa1_Ydj1_Snl1_complex
   H2O + ATP + YKL174C_translocate_1 => H+ + phosphate + ADP + YKL174C_translocate_2  (cytoplasm)

16076. YKL174C_Post_translation_PSTA_sec_SEC61SEC63C_complex
   YKL174C_translocate_2 => YKL174C_translocate_3  (cytoplasm)

16077. YKL181W folding into c
   YKL181W_peptide => YKL181W_folding  (cytoplasm)

16078. YKL181W Misfolding
   YKL181W_folding => YKL181W_misfolding  (cytoplasm)

16079. YKL181W Misfolding
   YKL181W_misfolding => YKL181W_subunit  (cytoplasm)

16080. r_YKL181W_subunit_degradation
   555 H2O + 555 ATP + YKL181W_subunit => 555 H+ + 555 phosphate + 27 L-glutamate + 12 L-methionine + 30 L-alanine + 15 L-glutamine + 555 ADP + 35 L-aspartate + 32 L-glycine + 26 L-arginine + 18 L-asparagine + 33 L-serine + 8 L-cysteine + 12 L-histidine + 37 L-isoleucine + 15 L-proline + 17 L-threonine + L-tryptophan + 10 L-tyrosine + 35 L-leucine + 23 L-lysine + 10 L-phenylalanine + 32 L-valine  (cytoplasm)

16081. YKL182W folding into c
   YKL182W_peptide => YKL182W_folding  (cytoplasm)

16082. YKL182W Misfolding
   YKL182W_folding => YKL182W_misfolding  (cytoplasm)

16083. YKL182W Misfolding
   YKL182W_misfolding => YKL182W_subunit  (cytoplasm)

16084. r_YKL182W_subunit_degradation
   2666 H2O + 2666 ATP + YKL182W_subunit => 2666 H+ + 2666 phosphate + 136 L-glutamate + 43 L-methionine + 128 L-alanine + 72 L-glutamine + 2666 ADP + 114 L-aspartate + 134 L-glycine + 73 L-arginine + 98 L-asparagine + 147 L-serine + 15 L-cysteine + 39 L-histidine + 136 L-isoleucine + 109 L-proline + 131 L-threonine + 23 L-tryptophan + 62 L-tyrosine + 179 L-leucine + 139 L-lysine + 112 L-phenylalanine + 162 L-valine  (cytoplasm)

16085. YKL184W folding into c
   YKL184W_peptide => YKL184W_folding  (cytoplasm)

16086. YKL184W Misfolding
   YKL184W_folding => YKL184W_misfolding  (cytoplasm)

16087. YKL184W Misfolding
   YKL184W_misfolding => YKL184W_subunit  (cytoplasm)

16088. r_YKL184W_subunit_degradation
   605 H2O + 605 ATP + YKL184W_subunit => 605 H+ + 605 phosphate + 32 L-glutamate + 8 L-methionine + 35 L-alanine + 12 L-glutamine + 605 ADP + 30 L-aspartate + 25 L-glycine + 16 L-arginine + 26 L-asparagine + 33 L-serine + 11 L-cysteine + 12 L-histidine + 24 L-isoleucine + 18 L-proline + 27 L-threonine + 3 L-tryptophan + 20 L-tyrosine + 46 L-leucine + 31 L-lysine + 26 L-phenylalanine + 32 L-valine  (cytoplasm)

16089. YKL188C signal peptide recognition
   YKL188C_peptide => YKL188C_translocate_1  (cytoplasm)

16090. YKL188C signal peptide recognition
   YKL188C_translocate_1 => YKL188C_translocate_2  (cytoplasm)

16091. Biding of YKL188C-SRPC-SRC to the translocator SEC61C SRCPC and SRC dissociation
   2 H2O + 2 GTP + YKL188C_translocate_2 => H+ + 2 phosphate + 2 GDP + YKL188C_translocate_3  (cytoplasm)

16092. Biding of YKL188C-SRPC-SRC to the translocator SEC61C alternative SRCPC and SRC dissociation
   2 H2O + 2 GTP + YKL188C_translocate_2 => H+ + 2 phosphate + 2 GDP + YKL188C_translocate_3  (cytoplasm)

16093. YKL188C_ERNG_NG_OSTC_complex ER N-glycosylation
   12 Glucose(3)Mannose(9)GlucoseNAc(2)-PP-dolichol + YKL188C => 12 dolichyl phosphate + YKL188C_G3M9  (endoplasmic reticulum)

16094. YKL188C_ERNG_FLI_NG_Cwh41p_complex ER Glycan trimming I
   12 H2O + YKL188C_G3M9 => 12 D-glucose + YKL188C_G2M9  (endoplasmic reticulum)

16095. YKL188C_ERNG_FLII_NG_Rot2p_complex ER Glycan trimming II
   12 H2O + YKL188C_G2M9 => 12 D-glucose + YKL188C_G1M9  (endoplasmic reticulum)

16096. YKL188C_ERNG_FLIII_NG_Rot2p_complex ER Glycan trimming III
   12 H2O + YKL188C_G1M9 => 12 D-glucose + YKL188C_M9  (endoplasmic reticulum)

16097. YKL188C_ERNG_FLIV_NG_Mns1p_complex ER demanosylation I
   12 H2O + YKL188C_M9 => 12 D-mannose + YKL188C_M8  (endoplasmic reticulum)

16098. YKL188C_M8_COPII_TransM_ERGL1B_sec_Sec12p_Sar1p_Sec23p_Sec24p_Bet1p_Bos1p_complex Pre budding complex forming for soluble proteins
   H2O + GTP + YKL188C_M8 => H+ + phosphate + GDP + YKL188C_M8_COP_coated  (endoplasmic reticulum)

16099. YKL188C M9 ERAD misfold sec Kar2p complex
   21 H2O + 21 ATP + YKL188C_M9 => 21 H+ + 21 phosphate + 21 ADP + YKL188C_M9_misf  (endoplasmic reticulum)

16100. YKL188C M9 ERAD2B
   YKL188C_M9_misf => YKL188C_M9_misf_G1  (endoplasmic reticulum)

16101. YKL188C_M9_ER demanosylation_s_ERAD3A_sec_Mns1p_complex
   12 H2O + YKL188C_M9_misf_G1 => 12 D-mannose + YKL188C_M9_misf_G2  (endoplasmic reticulum)

16102. YKL188C_M9_ERNG_FL_NG_Htm1p_Pdi1P complex ER demanosylation
   12 H2O + YKL188C_M9_misf_G2 => 12 D-mannose + YKL188C_M9_misf_G3  (endoplasmic reticulum)

16103. YKL188C M9 GPImisfoldII
   YKL188C_M9_misf_G3 => YKL188C_M9_misf_G4  (endoplasmic reticulum)

16104. YKL188C_M9_Survaliancecplx formation of misfoled protein_Yos9p_Hrd3p_Hrd1p_Usa1p_Der1p
   YKL188C_M9_misf_G4 => YKL188C_M9_misf_G5  (endoplasmic reticulum)

16105. YKL188C M9 cycle accumulation
   YKL188C_M9_misf => YKL188C_M9_misf2  (endoplasmic reticulum)

16106. YKL188C M9 cycle accumulation sec acc kar2p complex
   210 H2O + 210 ATP + YKL188C_M9_misf2 => 210 H+ + 210 phosphate + 210 ADP + YKL188C_M9_misfolding_acc  (endoplasmic reticulum)

16107. YKL211C folding into c
   YKL211C_peptide => YKL211C_folding  (cytoplasm)

16108. YKL211C Misfolding
   YKL211C_folding => YKL211C_misfolding  (cytoplasm)

16109. YKL211C Misfolding
   YKL211C_misfolding => YKL211C_subunit  (cytoplasm)